One subsystem of AGORA2 Bacillus atrophaeus 1013 1, a genome-scale metabolic model of Bacillus atrophaeus 1013 1, version 2.01: 10 reactions and 13 genes.

1. N-acetylglutamate synthase, EC 2.3.1.1
   Acetyl-CoA + L-glutamate => N-acetyl-L-glutamate(2-) + CoA + H+  (cytosol)
   Genes: 723888.3.713_19_1.peg or 723888.3.713_19_1.peg

2. Acetylornithine deacetylase, reversible, EC 3.5.1.14, 3.5.1.16
   N(2)-acetyl-L-ornithine + H2O <=> Acetate + Ornithine  (cytosol)
   Genes: 723888.3.2908_14.peg or 723888.3.3114_14.peg

3. L Citrulline N5 carbamoyldihydrolase
   L-citrulline + H2O + 2 H+ <=> CO2 + Ammonium + Ornithine  (cytosol)
   Genes: BATR131_RS11745

4. Glycine Amidinotransferase, Cytosolic, EC 2.1.4.1
   L-arginine + Glycine <=> guanidinoacetic acid + Ornithine  (cytosol)
   Genes: BATR131_RS12940

5. ornithine carbamoyltransferase, EC 2.1.3.3
   Carbamoyl phosphate + Ornithine <=> L-citrulline + H+ + phosphate  (cytosol)
   Genes: 723888.3.718_21.peg

6. Ornithine Decarboxylase, EC 4.1.1.17
   H+ + Ornithine => CO2 + Putrescine  (cytosol)
   Genes: WP_003325583.1 or BATR131_RS09720

7. Spermidine Synthase, EC 2.5.1.16
   S-Adenosylmethioninamine + Putrescine => 5-Methylthioadenosine + H+ + Spermidine  (cytosol)
   Genes: WP_047937539.1 or BATR131_RS12745

8. N-acetyl-g-glutamyl-phosphate reductase, EC 1.2.1.38
   2-acetamido-5-oxopentanoate + NADP+ + phosphate <=> N-acetyl-L-gamma-glutamyl phosphate(3-) + H+ + NADPH  (cytosol)
   Genes: 723888.3.714_5.peg

9. Arginase, EC 3.5.3.1
   L-arginine + H2O => Ornithine + Urea  (cytosol)
   Genes: WP_010790498.1 or BATR131_RS11340

10. L-Glutamate 5-Semialdehyde Dehydratase (Spontaneous)
   L-Glutamate 5-semialdehyde => 1-Pyrroline-5-carboxylate + H2O + H+  (cytosol)

Genes: 723888.3.713_19_1.peg, 723888.3.2908_14.peg, 723888.3.3114_14.peg, 723888.3.714_5.peg, WP_010790498.1, BATR131_RS11340, BATR131_RS11745, BATR131_RS12940, 723888.3.718_21.peg, WP_003325583.1, BATR131_RS09720, WP_047937539.1, BATR131_RS12745

Subsystem: Urea cycle